Pentose phosphate pathway in Aspergillus niger (strain CBS 513.88 / FGSC A1513)
Subsystem of Path2Models BMID000000141351, a genome-scale metabolic model of Aspergillus niger (strain CBS 513.88 / FGSC A1513). It holds 19 reactions and 22 genes.
The model assigns no subsystems; reactions are grouped by the KEGG pathway of their KEGG reaction, so a group may be only a fragment of its pathway. Arrows are two-way because the pipeline did not curate directions.

1. D-fructose-1,6-bisphosphate D-glyceraldehyde-3-phosphate-lyase (glycerone-phosphate-forming) (MNXR2184_i), EC 4.1.2.13
   D-fructofuranose 1,6-bisphosphate(4-) <=> D-glyceraldehyde 3-phosphate + glycerone phosphate  (intracellular)
   Genes: ANI_1_1038024 or ANI_1_628124

2. Sedoheptulose-7-phosphate:D-glyceraldehyde-3-phosphate glycolaldehyde transferase (MNXR56324_i), EC 2.2.1.1
   sedoheptulose 7-phosphate(2-) + D-glyceraldehyde 3-phosphate <=> D-xylulose 5-phosphate(2-) + D-ribose 5-phosphate  (intracellular)
   Genes: ANI_1_510124 or ANI_1_926074

3. ATP:D-ribose-5-phosphate diphosphotransferase (MNXR55861_i), EC 2.7.6.1
   H(+) + AMP + 5-phosphoribosyl diphosphate <=> ATP + D-ribose 5-phosphate  (intracellular)
   Genes: ANI_1_1338024 or ANI_1_280064 or ANI_1_962184

4. ATP:D-ribose 5-phosphotransferase (MNXR57089_i), EC 2.7.1.15
   H(+) + ADP + D-ribose 5-phosphate <=> ATP + beta-D-ribose  (intracellular)
   Genes: ANI_1_1778134

5. D-ribose-5-phosphate aldose-ketose-isomerase (MNXR55894_i), EC 5.3.1.20, 5.3.1.6
   D-ribulose 5-phosphate(2-) <=> D-ribose 5-phosphate  (intracellular)
   Genes: ANI_1_394024 or ANI_1_68094

6. D-Ribose 1,5-phosphomutase (MNXR55844_i), EC 5.4.2.2, 5.4.2.7
   alpha-D-ribose 1-phosphate(2-) <=> D-ribose 5-phosphate  (intracellular)
   Genes: ANI_1_1068024 or ANI_1_1946064

7. D-Ribulose-5-phosphate 3-epimerase (MNXR4653_i), EC 5.1.3.1
   D-xylulose 5-phosphate(2-) <=> D-ribulose 5-phosphate(2-)  (intracellular)
   Genes: ANI_1_410084

8. D-Fructose 6-phosphate:D-glyceraldehyde-3-phosphate glycolaldehyde transferase (MNXR35646_i), EC 2.2.1.1
   D-xylulose 5-phosphate(2-) + D-erythrose 4-phosphate(2-) <=> D-glyceraldehyde 3-phosphate + beta-D-fructofuranose 6-phosphate(2-)  (intracellular)
   Genes: ANI_1_510124 or ANI_1_926074

9. sedoheptulose-7-phosphate:D-glyceraldehyde-3-phosphate glyceronetransferase (MNXR35645_i), EC 2.2.1.2
   D-erythrose 4-phosphate(2-) + beta-D-fructofuranose 6-phosphate(2-) <=> sedoheptulose 7-phosphate(2-) + D-glyceraldehyde 3-phosphate  (intracellular)
   Genes: ANI_1_472064

10. ATP:D-fructose-6-phosphate 1-phosphotransferase (MNXR39694_i), EC 2.7.1.11
   H(+) + D-fructofuranose 1,6-bisphosphate(4-) + ADP <=> ATP + beta-D-fructofuranose 6-phosphate(2-)  (intracellular)
   Genes: ANI_1_204164 or ANI_1_884184

11. D-Fructose-1,6-bisphosphate 1-phosphohydrolase (MNXR39683_i), EC 3.1.3.11
   H2O + D-fructofuranose 1,6-bisphosphate(4-) <=> beta-D-fructofuranose 6-phosphate(2-) + phosphate  (intracellular)
   Genes: ANI_1_884184 or ANI_1_204164

12. alpha-D-Glucose 6-phosphate ketol-isomerase (MNXR35757_i), EC 5.3.1.9
   beta-D-fructofuranose 6-phosphate(2-) <=> alpha-D-glucose 6-phosphate(2-)  (intracellular)
   Genes: ANI_1_754144

13. alpha-D-Glucose 6-phosphate ketol-isomerase (MNXR6501_i), EC 5.1.3.15, 5.3.1.9
   alpha-D-glucose 6-phosphate(2-) <=> beta-D-glucose 6-phosphate(2-)  (intracellular)
   Genes: ANI_1_754144 or ANI_1_688184

14. D-glucose-6-phosphate:NADP+ 1-oxidoreductase (MNXR2456_i), EC 1.1.1.49
   H(+) + 6-O-phosphono-D-glucono-1,5-lactone + NADPH <=> NADP(+) + beta-D-glucose 6-phosphate(2-)  (intracellular)
   Genes: ANI_1_1686024

15. ADP:D-fructose-6-phosphate 1-phosphotransferase (MNXR39702_i), EC 2.7.1.146
   H(+) + AMP + D-fructofuranose 1,6-bisphosphate(4-) <=> ADP + beta-D-fructofuranose 6-phosphate(2-)  (intracellular)
   Genes: ANI_1_204164 or ANI_1_884184

16. R02750 (MNXR34453_i), EC 2.7.1.15
   H(+) + 2-deoxy-D-ribofuranose 5-phosphate(2-) + ADP <=> ATP + Deoxyribose  (intracellular)
   Genes: ANI_1_1778134

17. 6-Phospho-D-glucono-1,5-lactone lactonohydrolase (MNXR4190_i), EC 3.1.1.31
   H2O + 6-O-phosphono-D-glucono-1,5-lactone <=> H(+) + 6-phosphonatooxy-D-gluconate  (intracellular)
   Genes: ANI_1_656014

18. ATP:D-Gluconate 6-phosphotransferase (MNXR2794_i), EC 2.7.1.12
   H(+) + 6-phosphonatooxy-D-gluconate + ADP <=> ATP + D-gluconate  (intracellular)
   Genes: ANI_1_2714014

19. D-Glucono-1,5-lactone lactonohydrolase (MNXR5689_i), EC 3.1.1.17
   H2O + D-glucono-1,5-lactone <=> H(+) + D-gluconate  (intracellular)
   Genes: ANI_1_106174

Genes: ANI_1_1038024, ANI_1_628124, ANI_1_204164, ANI_1_884184, ANI_1_754144, ANI_1_688184, ANI_1_1778134, ANI_1_1338024, ANI_1_280064, ANI_1_962184, ANI_1_510124, ANI_1_926074, ANI_1_394024, ANI_1_68094, ANI_1_410084, ANI_1_656014, ANI_1_1686024, ANI_1_2714014, ANI_1_106174, ANI_1_472064, ANI_1_1068024, ANI_1_1946064